Pathway: Fatty acid metabolism - Tarenaya hassleriana (spider flower)
KEGG pathway thj01212
Organism: Tarenaya hassleriana (spider flower) (Eukaryotes > Plants > Eudicots > Caper family)
Projected from a reference pathway through KEGG orthologs, so not all of it need apply to this organism.
Class: Pathway map

[Fatty acid biosynthesis, elongation (module M00083, complete in this genome)]
Step 1: Acetyl-[acyl-carrier protein] + Malonyl-[acyl-carrier protein] => Acetoacetyl-[acp]. Acetyl-[acyl-carrier protein] + Malonyl-[acyl-carrier protein] <=> Acetoacetyl-[acp] + CO2 + Acyl-carrier protein (R04355, EC 2.3.1.179). Catalysed by 3-oxoacyl-[acyl-carrier-protein] synthase II: 104806123, 104808867, 104809050, 104812849, 104813853, 104824520.
Step 2: Acetoacetyl-[acp] => (3R)-3-Hydroxybutanoyl-[acyl-carrier protein]. (3R)-3-Hydroxybutanoyl-[acyl-carrier protein] + NADP+ <=> Acetoacetyl-[acp] + NADPH + H+ (R04533, EC 1.1.1.100). Catalysed by 3-oxoacyl-[acyl-carrier protein] reductase: 104805760, 104807673, 104807894, 104827269.
Step 3: (3R)-3-Hydroxybutanoyl-[acyl-carrier protein] => But-2-enoyl-[acyl-carrier protein]. (3R)-3-Hydroxybutanoyl-[acyl-carrier protein] <=> But-2-enoyl-[acyl-carrier protein] + H2O (R04428, EC 4.2.1.59). Catalysed by 3-hydroxyacyl-[acyl-carrier-protein] dehydratase: 104799058, 104801700, 104818493, 104824866.
Step 4: But-2-enoyl-[acyl-carrier protein] => Butyryl-[acp]. Butyryl-[acp] + NAD+ <=> But-2-enoyl-[acyl-carrier protein] + NADH + H+ (R04429, EC 1.3.1.9). Catalysed by enoyl-[acyl-carrier protein] reductase I: 104815336, 104826592. Alternatively: Butyryl-[acp] + NADP+ <=> But-2-enoyl-[acyl-carrier protein] + NADPH + H+ (R04430, EC 1.3.1.10, 1.3.1.-). Catalysed by enoyl-[acyl-carrier protein] reductase I: 104815336, 104826592; mitochondrial enoyl-[acyl-carrier protein] reductase / trans-2-enoyl-CoA reductase: 104799476.
Step 5: Butyryl-[acp] + Malonyl-[acyl-carrier protein] => 3-Oxohexanoyl-[acp]. Butyryl-[acp] + Malonyl-[acyl-carrier protein] <=> 3-Oxohexanoyl-[acp] + CO2 + Acyl-carrier protein (R04952, EC 2.3.1.179). Catalysed by 3-oxoacyl-[acyl-carrier-protein] synthase II: 104806123, 104808867, 104809050, 104812849, 104813853, 104824520.
Step 6: 3-Oxohexanoyl-[acp] => (3R)-3-Hydroxyhexanoyl-[acyl-carrier protein]. (3R)-3-Hydroxyhexanoyl-[acyl-carrier protein] + NADP+ <=> 3-Oxohexanoyl-[acp] + NADPH + H+ (R04953, EC 1.1.1.100). Catalysed by 3-oxoacyl-[acyl-carrier protein] reductase: 104805760, 104807673, 104807894, 104827269.
Step 7: (3R)-3-Hydroxyhexanoyl-[acyl-carrier protein] => trans-Hex-2-enoyl-[acp]. (3R)-3-Hydroxyhexanoyl-[acyl-carrier protein] <=> trans-Hex-2-enoyl-[acp] + H2O (R04954, EC 4.2.1.59). Catalysed by 3-hydroxyacyl-[acyl-carrier-protein] dehydratase: 104799058, 104801700, 104818493, 104824866.
Step 8: trans-Hex-2-enoyl-[acp] => Hexanoyl-[acp]. Hexanoyl-[acp] + NAD+ <=> trans-Hex-2-enoyl-[acp] + NADH + H+ (R04955, EC 1.3.1.9). Catalysed by enoyl-[acyl-carrier protein] reductase I: 104815336, 104826592. Alternatively: Hexanoyl-[acp] + NADP+ <=> trans-Hex-2-enoyl-[acp] + NADPH + H+ (R04956, EC 1.3.1.10, 1.3.1.-). Catalysed by enoyl-[acyl-carrier protein] reductase I: 104815336, 104826592; mitochondrial enoyl-[acyl-carrier protein] reductase / trans-2-enoyl-CoA reductase: 104799476.
Step 9: Hexanoyl-[acp] + Malonyl-[acyl-carrier protein] => 3-Oxooctanoyl-[acp]. Hexanoyl-[acp] + Malonyl-[acyl-carrier protein] <=> 3-Oxooctanoyl-[acp] + CO2 + Acyl-carrier protein (R04957, EC 2.3.1.179). Catalysed by 3-oxoacyl-[acyl-carrier-protein] synthase II: 104806123, 104808867, 104809050, 104812849, 104813853, 104824520.
Step 10: 3-Oxooctanoyl-[acp] => (3R)-3-Hydroxyoctanoyl-[acyl-carrier protein]. (3R)-3-Hydroxyoctanoyl-[acyl-carrier protein] + NADP+ <=> 3-Oxooctanoyl-[acp] + NADPH + H+ (R04536, EC 1.1.1.100). Catalysed by 3-oxoacyl-[acyl-carrier protein] reductase: 104805760, 104807673, 104807894, 104827269.
Step 11: (3R)-3-Hydroxyoctanoyl-[acyl-carrier protein] => trans-Oct-2-enoyl-[acp]. (3R)-3-Hydroxyoctanoyl-[acyl-carrier protein] <=> trans-Oct-2-enoyl-[acp] + H2O (R04537, EC 4.2.1.59). Catalysed by 3-hydroxyacyl-[acyl-carrier-protein] dehydratase: 104799058, 104801700, 104818493, 104824866.
Step 12: trans-Oct-2-enoyl-[acp] => Octanoyl-[acp]. Octanoyl-[acp] + NAD+ <=> trans-Oct-2-enoyl-[acp] + NADH + H+ (R04958, EC 1.3.1.9). Catalysed by enoyl-[acyl-carrier protein] reductase I: 104815336, 104826592. Alternatively: Octanoyl-[acp] + NADP+ <=> trans-Oct-2-enoyl-[acp] + NADPH + H+ (R04959, EC 1.3.1.10, 1.3.1.-). Catalysed by enoyl-[acyl-carrier protein] reductase I: 104815336, 104826592; mitochondrial enoyl-[acyl-carrier protein] reductase / trans-2-enoyl-CoA reductase: 104799476.
Step 13: Octanoyl-[acp] + Malonyl-[acyl-carrier protein] => 3-Oxodecanoyl-[acp]. Octanoyl-[acp] + Malonyl-[acyl-carrier protein] <=> 3-Oxodecanoyl-[acp] + CO2 + Acyl-carrier protein (R04960, EC 2.3.1.179). Catalysed by 3-oxoacyl-[acyl-carrier-protein] synthase II: 104806123, 104808867, 104809050, 104812849, 104813853, 104824520.
Step 14: 3-Oxodecanoyl-[acp] => (3R)-3-Hydroxydecanoyl-[acyl-carrier protein]. (3R)-3-Hydroxydecanoyl-[acyl-carrier protein] + NADP+ <=> 3-Oxodecanoyl-[acp] + NADPH (R04534, EC 1.1.1.100). Catalysed by 3-oxoacyl-[acyl-carrier protein] reductase: 104805760, 104807673, 104807894, 104827269.
Step 15: (3R)-3-Hydroxydecanoyl-[acyl-carrier protein] => trans-Dec-2-enoyl-[acp]. (3R)-3-Hydroxydecanoyl-[acyl-carrier protein] <=> trans-Dec-2-enoyl-[acp] + H2O (R04535, EC 4.2.1.59). Catalysed by 3-hydroxyacyl-[acyl-carrier-protein] dehydratase: 104799058, 104801700, 104818493, 104824866.
Step 16: trans-Dec-2-enoyl-[acp] => Decanoyl-[acp]. Decanoyl-[acp] + NAD+ <=> trans-Dec-2-enoyl-[acp] + NADH + H+ (R04961, EC 1.3.1.9). Catalysed by enoyl-[acyl-carrier protein] reductase I: 104815336, 104826592. Alternatively: Decanoyl-[acp] + NADP+ <=> trans-Dec-2-enoyl-[acp] + NADPH + H+ (R04962, EC 1.3.1.10, 1.3.1.-). Catalysed by enoyl-[acyl-carrier protein] reductase I: 104815336, 104826592; mitochondrial enoyl-[acyl-carrier protein] reductase / trans-2-enoyl-CoA reductase: 104799476.
Step 17: Decanoyl-[acp] + Malonyl-[acyl-carrier protein] => 3-Oxododecanoyl-[acp]. Decanoyl-[acp] + Malonyl-[acyl-carrier protein] <=> 3-Oxododecanoyl-[acp] + CO2 + Acyl-carrier protein (R04963, EC 2.3.1.179). Catalysed by 3-oxoacyl-[acyl-carrier-protein] synthase II: 104806123, 104808867, 104809050, 104812849, 104813853, 104824520.
Step 18: 3-Oxododecanoyl-[acp] => (3R)-3-Hydroxydodecanoyl-[acyl-carrier protein]. (3R)-3-Hydroxydodecanoyl-[acyl-carrier protein] + NADP+ <=> 3-Oxododecanoyl-[acp] + NADPH + H+ (R04964, EC 1.1.1.100). Catalysed by 3-oxoacyl-[acyl-carrier protein] reductase: 104805760, 104807673, 104807894, 104827269.
Step 19: (3R)-3-Hydroxydodecanoyl-[acyl-carrier protein] => trans-Dodec-2-enoyl-[acp]. (3R)-3-Hydroxydodecanoyl-[acyl-carrier protein] <=> trans-Dodec-2-enoyl-[acp] + H2O (R04965, EC 4.2.1.59). Catalysed by 3-hydroxyacyl-[acyl-carrier-protein] dehydratase: 104799058, 104801700, 104818493, 104824866.
Step 20: trans-Dodec-2-enoyl-[acp] => Dodecanoyl-[acyl-carrier protein]. Dodecanoyl-[acyl-carrier protein] + NAD+ <=> trans-Dodec-2-enoyl-[acp] + NADH + H+ (R04724, EC 1.3.1.9). Catalysed by enoyl-[acyl-carrier protein] reductase I: 104815336, 104826592. Alternatively: Dodecanoyl-[acyl-carrier protein] + NADP+ <=> trans-Dodec-2-enoyl-[acp] + NADPH + H+ (R04725, EC 1.3.1.10, 1.3.1.-). Catalysed by enoyl-[acyl-carrier protein] reductase I: 104815336, 104826592; mitochondrial enoyl-[acyl-carrier protein] reductase / trans-2-enoyl-CoA reductase: 104799476.
Step 21: Dodecanoyl-[acyl-carrier protein] + Malonyl-[acyl-carrier protein] => 3-Oxotetradecanoyl-[acp]. Dodecanoyl-[acyl-carrier protein] + Malonyl-[acyl-carrier protein] <=> 3-Oxotetradecanoyl-[acp] + CO2 + Acyl-carrier protein (R04726, EC 2.3.1.179). Catalysed by 3-oxoacyl-[acyl-carrier-protein] synthase II: 104806123, 104808867, 104809050, 104812849, 104813853, 104824520.
Step 22: 3-Oxotetradecanoyl-[acp] => (3R)-3-Hydroxytetradecanoyl-[acyl-carrier protein]. (3R)-3-Hydroxytetradecanoyl-[acyl-carrier protein] + NADP+ <=> 3-Oxotetradecanoyl-[acp] + NADPH + H+ (R04566, EC 1.1.1.100). Catalysed by 3-oxoacyl-[acyl-carrier protein] reductase: 104805760, 104807673, 104807894, 104827269.
Step 23: (3R)-3-Hydroxytetradecanoyl-[acyl-carrier protein] => trans-Tetradec-2-enoyl-[acp]. (3R)-3-Hydroxytetradecanoyl-[acyl-carrier protein] <=> trans-Tetradec-2-enoyl-[acp] + H2O (R04568, EC 4.2.1.59). Catalysed by 3-hydroxyacyl-[acyl-carrier-protein] dehydratase: 104799058, 104801700, 104818493, 104824866.
Step 24: trans-Tetradec-2-enoyl-[acp] => Tetradecanoyl-[acp]. Tetradecanoyl-[acp] + NAD+ <=> trans-Tetradec-2-enoyl-[acp] + NADH + H+ (R04966, EC 1.3.1.9). Catalysed by enoyl-[acyl-carrier protein] reductase I: 104815336, 104826592. Alternatively: Tetradecanoyl-[acp] + NADP+ <=> trans-Tetradec-2-enoyl-[acp] + NADPH + H+ (R04967, EC 1.3.1.10, 1.3.1.-). Catalysed by enoyl-[acyl-carrier protein] reductase I: 104815336, 104826592; mitochondrial enoyl-[acyl-carrier protein] reductase / trans-2-enoyl-CoA reductase: 104799476.
Step 25: Tetradecanoyl-[acp] + Malonyl-[acyl-carrier protein] => 3-Oxohexadecanoyl-[acp]. Tetradecanoyl-[acp] + Malonyl-[acyl-carrier protein] <=> 3-Oxohexadecanoyl-[acp] + CO2 + Acyl-carrier protein (R04968, EC 2.3.1.179). Catalysed by 3-oxoacyl-[acyl-carrier-protein] synthase II: 104806123, 104808867, 104809050, 104812849, 104813853, 104824520.
Step 26: 3-Oxohexadecanoyl-[acp] => (3R)-3-Hydroxypalmitoyl-[acyl-carrier protein]. (3R)-3-Hydroxypalmitoyl-[acyl-carrier protein] + NADP+ <=> 3-Oxohexadecanoyl-[acp] + NADPH + H+ (R04543, EC 1.1.1.100). Catalysed by 3-oxoacyl-[acyl-carrier protein] reductase: 104805760, 104807673, 104807894, 104827269.
Step 27: (3R)-3-Hydroxypalmitoyl-[acyl-carrier protein] => trans-Hexadec-2-enoyl-[acp]. (3R)-3-Hydroxypalmitoyl-[acyl-carrier protein] <=> trans-Hexadec-2-enoyl-[acp] + H2O (R04544, EC 4.2.1.59). Catalysed by 3-hydroxyacyl-[acyl-carrier-protein] dehydratase: 104799058, 104801700, 104818493, 104824866.
Step 28: trans-Hexadec-2-enoyl-[acp] => Hexadecanoyl-[acp]. Hexadecanoyl-[acp] + NAD+ <=> trans-Hexadec-2-enoyl-[acp] + NADH + H+ (R04969, EC 1.3.1.9). Catalysed by enoyl-[acyl-carrier protein] reductase I: 104815336, 104826592. Alternatively: Hexadecanoyl-[acp] + NADP+ <=> trans-Hexadec-2-enoyl-[acp] + NADPH + H+ (R04970, EC 1.3.1.10, 1.3.1.-). Catalysed by enoyl-[acyl-carrier protein] reductase I: 104815336, 104826592; mitochondrial enoyl-[acyl-carrier protein] reductase / trans-2-enoyl-CoA reductase: 104799476.

[beta-Oxidation (module M00087, complete in this genome)]
Step 1: Palmitoyl-CoA => trans-Hexadec-2-enoyl-CoA. Palmitoyl-CoA + FAD <=> trans-Hexadec-2-enoyl-CoA + FADH2 (R01279, EC 1.3.3.6, 1.3.8.7). Catalysed by acyl-CoA oxidase: 104799116, 104800850, 104805957, 104806669, 104812770, 104814467, 104815504; acyl-CoA dehydrogenase: 104802695.
Step 2: trans-Hexadec-2-enoyl-CoA <=> (S)-3-Hydroxyhexadecanoyl-CoA. (S)-3-Hydroxyhexadecanoyl-CoA <=> trans-Hexadec-2-enoyl-CoA + H2O (R04738, EC 4.2.1.17). Catalysed by enoyl-CoA hydratase: 104821796; enoyl-CoA hydratase/3-hydroxyacyl-CoA dehydrogenase: 104802693, 104814713, 104818910.
Step 3: (S)-3-Hydroxyhexadecanoyl-CoA <=> 3-Oxopalmitoyl-CoA. (S)-3-Hydroxyhexadecanoyl-CoA + NAD+ <=> 3-Oxopalmitoyl-CoA + NADH + H+ (R04737, EC 1.1.1.211, 1.1.1.35). Catalysed by enoyl-CoA hydratase/3-hydroxyacyl-CoA dehydrogenase: 104802693, 104814713, 104818910.
Step 4: 3-Oxopalmitoyl-CoA <=> Tetradecanoyl-CoA + Acetyl-CoA. Tetradecanoyl-CoA + Acetyl-CoA <=> CoA + 3-Oxopalmitoyl-CoA (R03991, EC 2.3.1.16). Catalysed by acetyl-CoA acyltransferase 1: 104801047, 104818944, 104826110.
Step 5: Tetradecanoyl-CoA => trans-Tetradec-2-enoyl-CoA. Tetradecanoyl-CoA + FAD <=> trans-Tetradec-2-enoyl-CoA + FADH2 (R03990, EC 1.3.3.6, 1.3.8.7). Catalysed by acyl-CoA oxidase: 104799116, 104800850, 104805957, 104806669, 104812770, 104814467, 104815504; acyl-CoA dehydrogenase: 104802695.
Step 6: trans-Tetradec-2-enoyl-CoA <=> (S)-3-Hydroxytetradecanoyl-CoA. (S)-3-Hydroxytetradecanoyl-CoA <=> trans-Tetradec-2-enoyl-CoA + H2O (R04740, EC 4.2.1.17). Catalysed by enoyl-CoA hydratase: 104821796; enoyl-CoA hydratase/3-hydroxyacyl-CoA dehydrogenase: 104802693, 104814713, 104818910.
Step 7: (S)-3-Hydroxytetradecanoyl-CoA <=> 3-Oxotetradecanoyl-CoA. (S)-3-Hydroxytetradecanoyl-CoA + NAD+ <=> 3-Oxotetradecanoyl-CoA + NADH (R04739, EC 1.1.1.211, 1.1.1.35). Catalysed by enoyl-CoA hydratase/3-hydroxyacyl-CoA dehydrogenase: 104802693, 104814713, 104818910.
Step 8: 3-Oxotetradecanoyl-CoA <=> Lauroyl-CoA + Acetyl-CoA. Lauroyl-CoA + Acetyl-CoA <=> CoA + 3-Oxotetradecanoyl-CoA (R03858, EC 2.3.1.16). Catalysed by acetyl-CoA acyltransferase 1: 104801047, 104818944, 104826110.
Step 9: Lauroyl-CoA => 2-trans-Dodecenoyl-CoA. Lauroyl-CoA + FAD <=> 2-trans-Dodecenoyl-CoA + FADH2 (R03857, EC 1.3.3.6, 1.3.8.7). Catalysed by acyl-CoA oxidase: 104799116, 104800850, 104805957, 104806669, 104812770, 104814467, 104815504; acyl-CoA dehydrogenase: 104802695.
Step 10: 2-trans-Dodecenoyl-CoA <=> (S)-3-Hydroxydodecanoyl-CoA. (S)-3-Hydroxydodecanoyl-CoA <=> 2-trans-Dodecenoyl-CoA + H2O (R04170, EC 4.2.1.17). Catalysed by enoyl-CoA hydratase: 104821796; enoyl-CoA hydratase/3-hydroxyacyl-CoA dehydrogenase: 104802693, 104814713, 104818910.
Step 11: (S)-3-Hydroxydodecanoyl-CoA <=> 3-Oxododecanoyl-CoA. (S)-3-Hydroxydodecanoyl-CoA + NAD+ <=> 3-Oxododecanoyl-CoA + NADH + H+ (R04741, EC 1.1.1.211, 1.1.1.35). Catalysed by enoyl-CoA hydratase/3-hydroxyacyl-CoA dehydrogenase: 104802693, 104814713, 104818910.
Step 12: 3-Oxododecanoyl-CoA <=> Decanoyl-CoA + Acetyl-CoA. Decanoyl-CoA + Acetyl-CoA <=> CoA + 3-Oxododecanoyl-CoA (R04742, EC 2.3.1.16). Catalysed by acetyl-CoA acyltransferase 1: 104801047, 104818944, 104826110.
Step 13: Decanoyl-CoA => trans-Dec-2-enoyl-CoA. Decanoyl-CoA + FAD <=> trans-Dec-2-enoyl-CoA + FADH2 (R04754, EC 1.3.3.6, 1.3.8.7). Catalysed by acyl-CoA oxidase: 104799116, 104800850, 104805957, 104806669, 104812770, 104814467, 104815504; acyl-CoA dehydrogenase: 104802695.
Step 14: trans-Dec-2-enoyl-CoA <=> (S)-Hydroxydecanoyl-CoA. (S)-Hydroxydecanoyl-CoA <=> trans-Dec-2-enoyl-CoA + H2O (R04744, EC 4.2.1.17). Catalysed by enoyl-CoA hydratase: 104821796; enoyl-CoA hydratase/3-hydroxyacyl-CoA dehydrogenase: 104802693, 104814713, 104818910.
Step 15: (S)-Hydroxydecanoyl-CoA <=> 3-Oxodecanoyl-CoA. (S)-Hydroxydecanoyl-CoA + NAD+ <=> 3-Oxodecanoyl-CoA + NADH + H+ (R04743, EC 1.1.1.211, 1.1.1.35). Catalysed by enoyl-CoA hydratase/3-hydroxyacyl-CoA dehydrogenase: 104802693, 104814713, 104818910.
Step 16: 3-Oxodecanoyl-CoA <=> Octanoyl-CoA + Acetyl-CoA. Octanoyl-CoA + Acetyl-CoA <=> CoA + 3-Oxodecanoyl-CoA (R03778, EC 2.3.1.16). Catalysed by acetyl-CoA acyltransferase 1: 104801047, 104818944, 104826110.
Step 17: Octanoyl-CoA => trans-Oct-2-enoyl-CoA. Octanoyl-CoA + FAD <=> trans-Oct-2-enoyl-CoA + FADH2 (R03777, EC 1.3.3.6, 1.3.8.7). Catalysed by acyl-CoA oxidase: 104799116, 104800850, 104805957, 104806669, 104812770, 104814467, 104815504; acyl-CoA dehydrogenase: 104802695.
Step 18: trans-Oct-2-enoyl-CoA <=> (S)-3-Hydroxyoctanoyl-CoA. (S)-3-Hydroxyoctanoyl-CoA <=> trans-Oct-2-enoyl-CoA + H2O (R04746, EC 4.2.1.17). Catalysed by enoyl-CoA hydratase: 104821796; enoyl-CoA hydratase/3-hydroxyacyl-CoA dehydrogenase: 104802693, 104814713, 104818910.
Step 19: (S)-3-Hydroxyoctanoyl-CoA <=> 3-Oxooctanoyl-CoA. (S)-3-Hydroxyoctanoyl-CoA + NAD+ <=> 3-Oxooctanoyl-CoA + NADH + H+ (R04745, EC 1.1.1.211, 1.1.1.35). Catalysed by enoyl-CoA hydratase/3-hydroxyacyl-CoA dehydrogenase: 104802693, 104814713, 104818910.
Step 20: 3-Oxooctanoyl-CoA <=> Hexanoyl-CoA + Acetyl-CoA. Hexanoyl-CoA + Acetyl-CoA <=> CoA + 3-Oxooctanoyl-CoA (R04747, EC 2.3.1.16). Catalysed by acetyl-CoA acyltransferase 1: 104801047, 104818944, 104826110.
Step 21: Hexanoyl-CoA => trans-Hex-2-enoyl-CoA. Hexanoyl-CoA + FAD <=> trans-Hex-2-enoyl-CoA + FADH2 (R04751, EC 1.3.3.6, 1.3.8.7). Catalysed by acyl-CoA oxidase: 104799116, 104800850, 104805957, 104806669, 104812770, 104814467, 104815504; acyl-CoA dehydrogenase: 104802695.
Step 22: trans-Hex-2-enoyl-CoA <=> (S)-Hydroxyhexanoyl-CoA. (S)-Hydroxyhexanoyl-CoA <=> trans-Hex-2-enoyl-CoA + H2O (R04749, EC 4.2.1.17). Catalysed by enoyl-CoA hydratase: 104821796; enoyl-CoA hydratase/3-hydroxyacyl-CoA dehydrogenase: 104802693, 104814713, 104818910.
Step 23: (S)-Hydroxyhexanoyl-CoA <=> 3-Oxohexanoyl-CoA. (S)-Hydroxyhexanoyl-CoA + NAD+ <=> 3-Oxohexanoyl-CoA + NADH + H+ (R04748, EC 1.1.1.211, 1.1.1.35). Catalysed by enoyl-CoA hydratase/3-hydroxyacyl-CoA dehydrogenase: 104802693, 104814713, 104818910.
Step 24: 3-Oxohexanoyl-CoA <=> Butanoyl-CoA + Acetyl-CoA. Acetyl-CoA + Butanoyl-CoA <=> CoA + 3-Oxohexanoyl-CoA (R01177, EC 2.3.1.16, 2.3.1.9). Catalysed by acetyl-CoA C-acetyltransferase: 104812791, 104819035; acetyl-CoA acyltransferase 1: 104801047, 104818944, 104826110.
Step 25: Butanoyl-CoA <=> Crotonoyl-CoA. Butanoyl-CoA + FAD <=> FADH2 + Crotonoyl-CoA (R01175, EC 1.3.3.6, 1.3.8.7). Catalysed by acyl-CoA oxidase: 104799116, 104800850, 104805957, 104806669, 104812770, 104814467, 104815504; acyl-CoA dehydrogenase: 104802695.
Step 26: Crotonoyl-CoA <=> (S)-3-Hydroxybutanoyl-CoA. (S)-3-Hydroxybutanoyl-CoA <=> Crotonoyl-CoA + H2O (R03026, EC 4.2.1.17). Catalysed by enoyl-CoA hydratase: 104821796; enoyl-CoA hydratase/3-hydroxyacyl-CoA dehydrogenase: 104802693, 104814713, 104818910.
Step 27: (S)-3-Hydroxybutanoyl-CoA <=> Acetoacetyl-CoA. (S)-3-Hydroxybutanoyl-CoA + NAD+ <=> Acetoacetyl-CoA + NADH + H+ (R01975, EC 1.1.1.35). Catalysed by enoyl-CoA hydratase/3-hydroxyacyl-CoA dehydrogenase: 104802693, 104814713, 104818910.
Step 28: Acetoacetyl-CoA <=> Acetyl-CoA. 2 Acetyl-CoA <=> CoA + Acetoacetyl-CoA (R00238, EC 2.3.1.16, 2.3.1.9). Catalysed by acetyl-CoA C-acetyltransferase: 104812791, 104819035; acetyl-CoA acyltransferase 1: 104801047, 104818944, 104826110.

[Fatty acid biosynthesis, initiation (module M00082, complete in this genome)]
Step 1: Acetyl-CoA => Malonyl-CoA. ATP + Acetyl-CoA + HCO3- <=> ADP + Orthophosphate + Malonyl-CoA (R00742, EC 6.4.1.2). Catalysed by acetyl-CoA carboxylase, biotin carboxylase subunit: 104808914, 104815314; acetyl-CoA carboxylase carboxyl transferase subunit alpha: 104805781, 104806526; acetyl-CoA carboxylase carboxyl transferase subunit beta: accD (32981799); acetyl-CoA carboxylase biotin carboxyl carrier protein: 104802957, 104802971, 104822334, 104827172; acetyl-CoA carboxylase / biotin carboxylase 1: 104813126.
Step 2: Malonyl-CoA => Malonyl-[acyl-carrier protein]. Malonyl-CoA + Acyl-carrier protein <=> CoA + Malonyl-[acyl-carrier protein] (R01626, EC 2.3.1.39). Catalysed by [acyl-carrier-protein] S-malonyltransferase: 104800771, 104826277.
Step 3: From the substrate of step 1: Acetyl-CoA => Acetyl-[acyl-carrier protein]. Reaction R01624. No gene is listed for this step.
Step 4: Acetyl-[acyl-carrier protein] + Malonyl-[acyl-carrier protein] => Acetoacetyl-[acp]. Reaction R04355 (104806123, 104808867, 104809050, 104812849, 104813853, 104824520), as in step 1 of module M00083.
Alternative to steps 3-4: Acetyl-CoA + Malonyl-[acyl-carrier protein] => Acetoacetyl-[acp]. Acetyl-CoA + Malonyl-[acyl-carrier protein] <=> Acetoacetyl-[acp] + CoA + CO2 (R10707, EC 2.3.1.180). Catalysed by 3-oxoacyl-[acyl-carrier-protein] synthase III: 104809460, 104823549.

[beta-Oxidation, peroxisome, VLCFA (module M00861, partly present)]
Step 1: (6Z,9Z,12Z,15Z,18Z,21Z)-Tetracosahexaenoyl-CoA => (2E,6Z,9Z,12Z,15Z,18Z,21Z)-Tetracosaheptaenoyl-CoA. (6Z,9Z,12Z,15Z,18Z,21Z)-Tetracosahexaenoyl-CoA + Oxygen <=> (2E,6Z,9Z,12Z,15Z,18Z,21Z)-Tetracosaheptaenoyl-CoA + Hydrogen peroxide (R07934, EC 1.3.3.6). Catalysed by acyl-CoA oxidase: 104799116, 104800850, 104805957, 104806669, 104812770, 104814467, 104815504.
Step 2: (2E,6Z,9Z,12Z,15Z,18Z,21Z)-Tetracosaheptaenoyl-CoA => (3R,6Z,9Z,12Z,15Z,18Z,21Z)-3-Hydroxytetracosahexaenoyl-CoA. Reaction R07935. No gene is listed for this step.
Step 3: (3R,6Z,9Z,12Z,15Z,18Z,21Z)-3-Hydroxytetracosahexaenoyl-CoA => (6Z,9Z,12Z,15Z,18Z,21Z)-3-Oxotetracosahexaenoyl-CoA. Reaction R07936. No gene is listed for this step.
Step 4: (6Z,9Z,12Z,15Z,18Z,21Z)-3-Oxotetracosahexaenoyl-CoA => (4Z,7Z,10Z,13Z,16Z,19Z)-Docosahexaenoyl-CoA. (4Z,7Z,10Z,13Z,16Z,19Z)-Docosahexaenoyl-CoA + Acetyl-CoA <=> CoA + (6Z,9Z,12Z,15Z,18Z,21Z)-3-Oxotetracosahexaenoyl-CoA (R07937, EC 2.3.1.16). Catalysed by acetyl-CoA acyltransferase 1: 104801047, 104818944, 104826110.
Step 5: New starting compound: (6Z,9Z,12Z,15Z,18Z)-Tetracosapentaenoyl-CoA => (2E,6Z,9Z,12Z,15Z,18Z)-Tetracosahexaenoyl-CoA. (6Z,9Z,12Z,15Z,18Z)-Tetracosapentaenoyl-CoA + Oxygen <=> (2E,6Z,9Z,12Z,15Z,18Z)-Tetracosahexaenoyl-CoA + Hydrogen peroxide (R07950, EC 1.3.3.6). Catalysed by acyl-CoA oxidase: 104799116, 104800850, 104805957, 104806669, 104812770, 104814467, 104815504.
Step 6: (2E,6Z,9Z,12Z,15Z,18Z)-Tetracosahexaenoyl-CoA => (3R,6Z,9Z,12Z,15Z,18Z)-3-Hydroxytetracosapentaenoyl-CoA. Reaction R07951. No gene is listed for this step.
Step 7: (3R,6Z,9Z,12Z,15Z,18Z)-3-Hydroxytetracosapentaenoyl-CoA => (6Z,9Z,12Z,15Z,18Z)-3-Oxotetracosapentaenoyl-CoA. Reaction R07952. No gene is listed for this step.
Step 8: (6Z,9Z,12Z,15Z,18Z)-3-Oxotetracosapentaenoyl-CoA => (4Z,7Z,10Z,13Z,16Z)-Docosapentaenoyl-CoA. (4Z,7Z,10Z,13Z,16Z)-Docosapentaenoyl-CoA + Acetyl-CoA <=> CoA + (6Z,9Z,12Z,15Z,18Z)-3-Oxotetracosapentaenoyl-CoA (R07953, EC 2.3.1.16). Catalysed by acetyl-CoA acyltransferase 1: 104801047, 104818944, 104826110.

[Further reactions]
trans-Hex-2-enoyl-CoA => Hexanoyl-CoA. trans-Hex-2-enoyl-CoA + NADPH + H+ <=> Hexanoyl-CoA + NADP+ (R06985, EC 1.3.1.38). Catalysed by mitochondrial enoyl-[acyl-carrier protein] reductase / trans-2-enoyl-CoA reductase: 104799476.
trans-Oct-2-enoyl-CoA => Octanoyl-CoA. Octanoyl-CoA + NADP+ <=> trans-Oct-2-enoyl-CoA + NADPH + H+ (R03776, EC 1.3.1.38). Catalysed by mitochondrial enoyl-[acyl-carrier protein] reductase / trans-2-enoyl-CoA reductase: 104799476.
trans-Dec-2-enoyl-CoA => Decanoyl-CoA. Decanoyl-CoA + NADP+ <=> trans-Dec-2-enoyl-CoA + NADPH + H+ (R04753, EC 1.3.1.38). Catalysed by mitochondrial enoyl-[acyl-carrier protein] reductase / trans-2-enoyl-CoA reductase: 104799476.
2-trans-Dodecenoyl-CoA => Lauroyl-CoA. Lauroyl-CoA + NADP+ <=> 2-trans-Dodecenoyl-CoA + NADPH + H+ (R03856, EC 1.3.1.38). Catalysed by mitochondrial enoyl-[acyl-carrier protein] reductase / trans-2-enoyl-CoA reductase: 104799476.
trans-Tetradec-2-enoyl-CoA => Tetradecanoyl-CoA. Tetradecanoyl-CoA + NADP+ <=> trans-Tetradec-2-enoyl-CoA + NADPH + H+ (R03989, EC 1.3.1.38). Catalysed by mitochondrial enoyl-[acyl-carrier protein] reductase / trans-2-enoyl-CoA reductase: 104799476.
trans-Hexadec-2-enoyl-CoA => Palmitoyl-CoA. Palmitoyl-CoA + NADP+ <=> trans-Hexadec-2-enoyl-CoA + NADPH + H+ (R01278, EC 1.3.1.38). Catalysed by mitochondrial enoyl-[acyl-carrier protein] reductase / trans-2-enoyl-CoA reductase: 104799476.
Hexadecanoic acid => Palmitoyl-CoA. ATP + Hexadecanoic acid + CoA <=> AMP + Palmitoyl-CoA + Diphosphate (R01280, EC 6.2.1.3). Catalysed by long-chain-fatty-acid---CoA ligase: 104800078, 104800195, 104802143, 104802761, 104803450, 104804788, 104808688, 104808839, 104809331, 104815039, 104818701.
Hexadecanoyl-[acp] => Hexadecanoic acid. Hexadecanoyl-[acp] + H2O <=> Acyl-carrier protein + Hexadecanoic acid (R01706, EC 3.1.2.14). Catalysed by fatty acyl-ACP thioesterase B: 104809019, 104826529.
Hexadecanoyl-[acp] => 3-Oxostearoyl-[acp]. Hexadecanoyl-[acp] + Malonyl-[acyl-carrier protein] <=> 3-Oxostearoyl-[acp] + Acyl-carrier protein + CO2 (R07762, EC 2.3.1.179). Catalysed by 3-oxoacyl-[acyl-carrier-protein] synthase II: 104806123, 104808867, 104809050, 104812849, 104813853, 104824520.
3-Oxostearoyl-[acp] => (3R)-3-Hydroxyoctadecanoyl-[acyl-carrier protein]. 3-Oxostearoyl-[acp] + NADPH + H+ <=> (3R)-3-Hydroxyoctadecanoyl-[acyl-carrier protein] + NADP+ (R07763, EC 1.1.1.100). Catalysed by 3-oxoacyl-[acyl-carrier protein] reductase: 104805760, 104807673, 104807894, 104827269.
(3R)-3-Hydroxyoctadecanoyl-[acyl-carrier protein] => (2E)-Octadecenoyl-[acp]. (3R)-3-Hydroxyoctadecanoyl-[acyl-carrier protein] <=> (2E)-Octadecenoyl-[acp] + H2O (R07764, EC 2.3.1.-, 4.2.1.-). Catalysed by 3-hydroxyacyl-[acyl-carrier-protein] dehydratase: 104799058, 104801700, 104818493, 104824866.
(2E)-Octadecenoyl-[acp] => Octadecanoyl-[acyl-carrier protein]. (2E)-Octadecenoyl-[acp] + NADH + H+ <=> Octadecanoyl-[acyl-carrier protein] + NAD+ (R07765, EC 1.3.1.9). Catalysed by enoyl-[acyl-carrier protein] reductase I: 104815336, 104826592.
Links Octadecanoyl-[acyl-carrier protein] and Oleoyl-[acyl-carrier protein]. Octadecanoyl-[acyl-carrier protein] + 2 Reduced ferredoxin + Oxygen + 2 H+ <=> Oleoyl-[acyl-carrier protein] + 2 Oxidized ferredoxin + 2 H2O (R03370, EC 1.14.19.2). Catalysed by acyl-[acyl-carrier protein] desaturase: 104802328, 104802432, 104802433, 104804087, 104806847, 104827165.
Palmitoyl-CoA => Hexadecanoic acid. Palmitoyl-CoA + H2O <=> CoA + Hexadecanoic acid (R01274, EC 3.1.2.22). Catalysed by palmitoyl-protein thioesterase: 104798363, 104802493, 104806676, 104817193.
3-Oxostearoyl-CoA => 3-Hydroxyoctadecanoyl-CoA. 3-Oxostearoyl-CoA + NADPH + H+ <=> 3-Hydroxyoctadecanoyl-CoA + NADP+ (R07759, EC 1.1.1.330). Catalysed by 17beta-estradiol 17-dehydrogenase / very-long-chain 3-oxoacyl-CoA reductase: 104807739, 104816700, 104825535.
3-Hydroxyoctadecanoyl-CoA => (2E)-Octadecenoyl-CoA. 3-Hydroxyoctadecanoyl-CoA <=> (2E)-Octadecenoyl-CoA + H2O (R07760, EC 4.2.1.134). Catalysed by very-long-chain (3R)-3-hydroxyacyl-CoA dehydratase: 104798725, 104810801, 104819292.
(2E)-Octadecenoyl-CoA => Stearoyl-CoA. (2E)-Octadecenoyl-CoA + NADPH + H+ <=> Stearoyl-CoA + NADP+ (R07761, EC 1.3.1.93). Catalysed by very-long-chain enoyl-CoA reductase: 104810019.
Links Oleoyl-CoA and Linoleoyl-CoA. Oleoyl-CoA + 2 Ferrocytochrome b5 + Oxygen + 2 H+ <=> Linoleoyl-CoA + 2 Ferricytochrome b5 + 2 H2O (R11043, EC 1.14.19.6). Catalysed by omega-6 fatty acid desaturase / acyl-lipid omega-6 desaturase (Delta-12 desaturase): 104799296, 104826770.
Malonate => Malonyl-CoA. ATP + Malonate + CoA <=> AMP + Diphosphate + Malonyl-CoA (R12300, EC 6.2.1.76, 6.2.1.-). Catalysed by malonyl-CoA/methylmalonyl-CoA synthetase: 104817978.

[Modules complete in this genome]
beta-Oxidation, acyl-CoA synthesis (M00086)
Fatty acid elongation in endoplasmic reticulum (M00415)
Fatty acid biosynthesis, initiation (M00082)
Fatty acid biosynthesis, elongation (M00083)
beta-Oxidation (M00087)

[Related pathways]
Citrate cycle (TCA cycle)
